TCA cycle V (2-oxoglutarate:ferredoxin oxidoreductase) in Pyramidobacter piscolens W5455
Subsystem of Generated by homology with MetaCyc database (JunGeng/Microbiota-D3), a genome-scale metabolic model of Pyramidobacter piscolens W5455. It holds 3 reactions and 7 genes.

reaction | equation | compartment | EC | gene rule | PMID
fumarase;fumarate hydratase;fumarase C;fumarase A;fumarase B | (S)-malate <-> fumarate + H2O | system | 4.2.1.2 | WP_009164555.1 | -
2-oxoglutarate synthase;2-oxoglutarate:acceptor oxidoreductase;2-oxoglutarate:ferredoxin oxidoreductase | 2-oxoglutarate + CoA + 2 Oxidized-ferredoxins <-> CO2 + H+ + 2 Reduced-ferredoxins + succinyl-CoA | system | 1.2.7.3 | MWL86_RS08350 or WP_009164322.1 or WP_009166097.1 or WP_009166098.1 or WP_009166099.1 | -
succinate dehydrogenase (quinone) | ETR-Quinones + succinate -> ETR-Quinols + fumarate | system | 1.3.5.1 | WP_009166219.1 | -

Genes: WP_009164555.1, MWL86_RS08350, WP_009164322.1, WP_009166097.1, WP_009166098.1, WP_009166099.1, WP_009166219.1